Generated by homology with MetaCyc database (JunGeng/Microbiota-D3): L-arginine biosynthesis I (via L-ornithine)
Organism: Roseburia intestinalis
4 reactions and 6 genes.

1. carbamoyl phosphate synthase;carbamoyl-phosphate synthetase;carbamoyl phosphate synthetase;glutamine-dependent carbamoyl-phosphate synthase;carbamoyl-phosphate synthase (glutamine-hydrolysing) (CARBPSYN-RXN), EC 6.3.5.5
   2 ATP + L-glutamine + hydrogencarbonate + H2O => 2 ADP + carbamoyl phosphate + L-glutamate + 2 H+ + phosphate  (system)
   Genes: WP_006855176.1 or WP_006855177.1 or WP_044999547.1

2. L-ornithine carbamoyltransferase;ornithine carbamoyltransferase, catabolic (ORNCARBAMTRANSFER-RXN), EC 2.1.3.3
   carbamoyl phosphate + L-ornithine <=> L-citrulline + H+ + phosphate  (system)
   Genes: WP_022111725.1

3. arginosuccinate synthetase;argininosuccinate synthase (ARGSUCCINSYN-RXN), EC 6.3.4.5
   ATP + L-aspartate + L-citrulline => AMP + L-arginino-succinate + diphosphate + H+  (system)
   Genes: WP_006858406.1

4. argininosuccinate lyase;argininosuccinase (ARGSUCCINLYA-RXN), EC 4.3.2.1
   L-arginino-succinate <=> L-arginine + fumarate  (system)
   Genes: WP_006858737.1